EMBL GEMs Helicobacter fennelliae MRY12 0050: Anaplerotic Reactions
Organism: Helicobacter fennelliae MRY12 0050
3 reactions and 3 genes.
The model file names no subsystems; reactions are grouped by the subsystem or pathway that their identifiers have in BiGG, VMH, KEGG or MetaCyc, so a group may be only a fragment of its pathway.

- H2O + Diphosphate → H+ + 2 Phosphate in the cytosol. Inorganic diphosphatase (EC 3.6.1.1), encoded by WP_023948106.1 or WP_023948569.1.
- H2O + Inorganic triphosphate → H+ + Phosphate + Diphosphate in the cytosol. Inorganic triphosphatase (EC 3.6.1.25), encoded by WP_023948106.1.
- CO2 + H2O + Phosphoenolpyruvate → H+ + Oxaloacetate + Phosphate in the cytosol. Phosphoenolpyruvate carboxylase (EC 4.1.1.31), encoded by WP_023946846.1.

Genes: WP_023948106.1, WP_023948569.1, WP_023946846.1